blankName (JBiaggi/GECKO): Transport, ER membrane to mitochondrial membrane
Organism: Yarrowia lipolytica CLIB122
8 reactions.

1. phosphatidate transport, ER membrane-mitochondrial membrane (3759g)
   phosphatidate [endoplasmic reticulum membrane] → phosphatidate [mitochondrial membrane]

2. phosphatidate transport, ER membrane-mitochondrial membrane (reversible) (3759g_REV)
   phosphatidate [mitochondrial membrane] → phosphatidate [endoplasmic reticulum membrane]

3. phosphatidyl-L-serine transport, ER membrane-mitochondrial membrane (3765g)
   phosphatidyl-L-serine [endoplasmic reticulum membrane] → phosphatidyl-L-serine [mitochondrial membrane]

4. phosphatidyl-L-serine transport, ER membrane-mitochondrial membrane (reversible) (3765g_REV)
   phosphatidyl-L-serine [mitochondrial membrane] → phosphatidyl-L-serine [endoplasmic reticulum membrane]

5. phosphatidylethanolamine transport, mitochondrial membrane-ER membrane (3773g)
   phosphatidylethanolamine [mitochondrial membrane] → phosphatidylethanolamine [endoplasmic reticulum membrane]

6. phosphatidylethanolamine transport, mitochondrial membrane-ER membrane (reversible) (3773g_REV)
   phosphatidylethanolamine [endoplasmic reticulum membrane] → phosphatidylethanolamine [mitochondrial membrane]

7. phosphatidylcholine transport, ER membrane-mitochondrial membrane (3781g)
   phosphatidylcholine [endoplasmic reticulum membrane] → phosphatidylcholine [mitochondrial membrane]

8. phosphatidylcholine transport, ER membrane-mitochondrial membrane (reversible) (3781g_REV)
   phosphatidylcholine [mitochondrial membrane] → phosphatidylcholine [endoplasmic reticulum membrane]